One subsystem of AGORA2 Clostridium butyricum 60E 3, a genome-scale metabolic model of Clostridium butyricum 60E 3, version 2.01: 17 reactions and 32 genes.

1. CDPglucose 4,6-hydro-lyase, EC 4.2.1.45
   CDPglucose => CDP-4-dehydro-6-deoxy-D-glucose + H2O  (cytosol)
   Genes: HMPREF1084_RS15300

2. UDPglucosamine 4-epimerase
   UDP-glucosamine <=> UDP-galactosamine  (cytosol)
   Genes: HMPREF1084_RS01080

3. Phosphoacetylglucosamine Mutase, EC 5.4.2.3
   N-acetyl-D-glucosamine 6-phosphate(2-) <=> N-Acetyl-D-glucosamine 1-phosphate  (cytosol)
   Genes: WP_002581045.1 or HMPREF1084_RS09940 or HMPREF1084_RS09905 or WP_035779099.1

4. UDP-N-Acetylglucosamine Diphosphorylase, EC 2.7.7.23
   N-Acetyl-D-glucosamine 1-phosphate + H+ + UTP => Diphosphate + UDP-N-acetyl-alpha-D-glucosamine(2-)  (cytosol)
   Genes: 997898.4.4031_5_4.peg

5. UDP-N-acetylglucosamine 2-epimerase, EC 5.1.3.14
   UDP-N-acetyl-alpha-D-glucosamine(2-) <=> UDP-N-acetyl-D-mannosamine  (cytosol)
   Genes: wecB or HMPREF1084_RS16095 or WP_002579097.1

6. beta-1,4-N-acetylmannosaminyltransferase, EC 2.4.1.187
   UDP-N-acetyl-D-mannosamine + Undecaprenyl diphospho N-acetyl-glucosamine <=> N-Acetyl-beta-D-mannosaminyl-1,4-N-acetyl-D- glucosaminyldiphosphoundecaprenol + H+ + UDP  (cytosol)
   Genes: HMPREF1084_RS16540 or HMPREF1084_RS01970

7. UDP-N-acetyl-D-glucosamine 2-epimerase (Hydrolysis), EC 3.2.1.183, 5.1.3.14, 5.1.3.7
   H2O + UDP-N-acetyl-alpha-D-glucosamine(2-) <=> N-acetyl-D-mannosamine + H+ + UDP  (cytosol)
   Genes: wecB or WP_002579097.1 or HMPREF1084_RS16095

8. N-acetylneuraminate synthase, EC 2.5.1.56, 4.1.3.19
   N-acetyl-D-mannosamine + H2O + Phosphoenolpyruvate => N-acetylneuraminate + phosphate  (cytosol)
   Genes: metK

9. N-Acetylneuraminate lyase, EC 4.1.3.3
   N-acetylneuraminate => N-acetyl-D-mannosamine + Pyruvate  (cytosol)
   Genes: (WP_002579040.1 or HMPREF1084_RS00065 or FF104_RS02900) or (WP_002579040.1 or FF104_RS02900 or HMPREF1084_RS00065)

10. N-Acetyl-D-Mannosamine Kinase, EC 2.7.1.60
   N-acetyl-D-mannosamine + ATP => N-acetyl-D-mannosamine 6-phosphate(2-) + ADP + H+  (cytosol)
   Genes: FF104_RS07925 or HMPREF1084_RS11285 or HMPREF1084_RS00050

11. N-Acetylneuraminate 9-Phosphate Pyruvate-Lyase (Pyruvate-Phosphorylating), EC 2.5.1.57
   N-acetyl-D-mannosamine 6-phosphate(2-) + H2O + Phosphoenolpyruvate => N-Acetylneuraminate 9-phosphate + phosphate  (cytosol)
   Genes: metK

12. N-acetylmannosamine 6-phosphate epimerase, EC 5.1.3.9
   N-acetyl-D-mannosamine 6-phosphate(2-) <=> N-acetyl-D-glucosamine 6-phosphate(2-)  (cytosol)
   Genes: HMPREF1084_RS00070 or HMPREF1084_RS00695

13. N-Acetylglucosamine-6-Phosphate Deacetylase, EC 3.5.1.25
   N-acetyl-D-glucosamine 6-phosphate(2-) + H2O => Acetate + D-Glucosamine 6-phosphate  (cytosol)
   Genes: HMPREF1084_RS18450 or WP_002582804.1 or HMPREF1084_RS18735 or WP_002582750.1

14. Glucosamine-6-Phosphate Deaminase, EC 3.5.99.6
   D-Glucosamine 6-phosphate + H2O => D-Fructose 6-phosphate + Ammonium  (cytosol)
   Genes: nagB or HMPREF1084_RS12185

15. Glutamine-Fructose-6-Phosphate Transaminase, EC 2.6.1.16
   D-Fructose 6-phosphate + L-glutamine => D-Glucosamine 6-phosphate + L-glutamate  (cytosol)
   Genes: 997898.4.3721.peg

16. UDP-N-Acetylglucosamine 4-Epimerase, EC 5.1.3.7
   UDP-N-acetyl-alpha-D-glucosamine(2-) <=> UDP-N-acetyl-D-galactosamine(2-)  (cytosol)
   Genes: HMPREF1084_RS01080

17. UDP-N-acetylglucosamine 1-carboxyvinyltransferase (EC 2.5.1.7)
   Phosphoenolpyruvate + UDP-N-acetyl-alpha-D-glucosamine(2-) <=> phosphate + UDP-N-acetyl-3-O-(1-carboxyvinyl)-D-glucosamine  (cytosol)
   Genes: FF104_RS00285 or WP_002582283.1 or HMPREF1084_RS16035 or HMPREF1084_RS19130

Genes: WP_002581045.1, HMPREF1084_RS09940, HMPREF1084_RS09905, WP_035779099.1, metK, WP_002579040.1, HMPREF1084_RS00065, FF104_RS02900, HMPREF1084_RS18450, WP_002582804.1, HMPREF1084_RS18735, WP_002582750.1, HMPREF1084_RS00070, HMPREF1084_RS00695, FF104_RS07925, HMPREF1084_RS11285, HMPREF1084_RS00050, HMPREF1084_RS15300, HMPREF1084_RS01080, nagB, HMPREF1084_RS12185, 997898.4.3721.peg, HMPREF1084_RS16540, HMPREF1084_RS01970, wecB, HMPREF1084_RS16095, WP_002579097.1, FF104_RS00285, WP_002582283.1, HMPREF1084_RS16035, HMPREF1084_RS19130, 997898.4.4031_5_4.peg

Subsystem: Aminosugar metabolism